One subsystem of Holdemania_filiformis_VPI_J1_31B_1_DSM_12042 (opencobra/cobratoolbox), a genome-scale metabolic model of Holdemania filiformis: 13 reactions and 8 genes.

1. 1-deoxy-D-xylulose 5-phosphate synthase, EC 2.2.1.7
   Glyceraldehyde 3-phosphate + H+ + pyruvate → CO2 + 1-deoxy-D-xylulose 5-phosphate  (cytosol)
   Genes: 545696.5.peg.2917

2. 1-deoxy-D-xylulose reductoisomerase, reversible
   1-deoxy-D-xylulose 5-phosphate + H+ + NADPH ⇌ 2-C-methyl-D-erythritol 4-phosphate + NADP+  (cytosol)
   Genes: 545696.5.peg.2505

3. 2-C-methyl-D-erythritol 4-phosphate cytidylyltransferase, EC 2.7.7.60
   2-C-methyl-D-erythritol 4-phosphate + CTP + H+ → 4-(cytidine 5-diphospho)-2-C-methyl-D-erythritol + Diphosphate  (cytosol)
   Genes: 545696.5.peg.435

4. 4-(cytidine 5-diphospho)-2-C-methyl-D-erythritol kinase, EC 2.7.1.148
   4-(cytidine 5-diphospho)-2-C-methyl-D-erythritol + ATP → 2-phospho-4-(cytidine 5-diphospho)-2-C-methyl-D-erythritol + ADP + H+  (cytosol)
   Genes: 545696.5.peg.532

5. 2-C-methyl-D-erythritol 2,4-cyclodiphosphate synthase, EC 4.6.1.12
   2-phospho-4-(cytidine 5-diphospho)-2-C-methyl-D-erythritol → 2-C-methyl-D-erythritol 2,4-cyclodiphosphate + CMP  (cytosol)
   Genes: 545696.5.peg.1054

6. 2C-methyl-D-erythritol 2,4 cyclodiphosphate dehydratase
   2-C-methyl-D-erythritol 2,4-cyclodiphosphate + NADH → 1-hydroxy-2-methyl-2-(E)-butenyl 4-diphosphate + H2O + NAD+  (cytosol)
   Genes: 545696.5.peg.3097

7. 1-hydroxy-2-methyl-2-(E)-butenyl 4-diphosphate reductase (dmpp), EC 1.17.1.2
   1-hydroxy-2-methyl-2-(E)-butenyl 4-diphosphate + H+ + NADH → Dimethylallyl diphosphate + H2O + NAD+  (cytosol)
   Genes: 545696.5.peg.3090

8. 4-hydroxy-3-methylbut-2-enyl diphosphate reductase (NADP), reversible
   1-hydroxy-2-methyl-2-(E)-butenyl 4-diphosphate + H+ + NADPH ⇌ Dimethylallyl diphosphate + H2O + NADP+  (cytosol)
   Genes: 545696.5.peg.3090

9. 1-hydroxy-2-methyl-2-(E)-butenyl 4-diphosphate reductase (ipdp), EC 1.17.1.2
   1-hydroxy-2-methyl-2-(E)-butenyl 4-diphosphate + H+ + NADH → H2O + Isopentenyl diphosphate + NAD+  (cytosol)
   Genes: 545696.5.peg.3090

10. geranylgeranyltranstransferase, EC 2.5.1.81
   2-trans,6-trans,10-trans-geranylgeranyl diphosphate(3-) + Isopentenyl diphosphate → all-trans-Pentaprenyl diphosphate + Diphosphate  (cytosol)
   Genes: 545696.5.peg.1708

11. trans-pentaprenyltranstransferase, EC 2.5.1.-
   Isopentenyl diphosphate + all-trans-Pentaprenyl diphosphate → all-trans-Hexaprenyl diphosphate + Diphosphate  (cytosol)
   Genes: 545696.5.peg.1708

12. trans-hexaprenyltranstransferase, EC 2.5.1.-
   all-trans-Hexaprenyl diphosphate + Isopentenyl diphosphate → all-trans-Heptaprenyl diphosphate + Diphosphate  (cytosol)
   Genes: 545696.5.peg.1708

13. isopentenyl-diphosphateNAD(P)+ oxidoreductase
   1-hydroxy-2-methyl-2-(E)-butenyl 4-diphosphate + H+ + NADPH → H2O + Isopentenyl diphosphate + NADP+  (cytosol)
   Genes: 545696.5.peg.3090

Genes: 545696.5.peg.532, 545696.5.peg.3090, 545696.5.peg.2505, 545696.5.peg.2917, 545696.5.peg.1708, 545696.5.peg.3097, 545696.5.peg.1054, 545696.5.peg.435

Subsystem: Terpenoid backbone biosynthesis